Pathway: Biotin metabolism - Stutzerimonas stutzeri DSM 4166
KEGG pathway psr00780
Organism: Stutzerimonas stutzeri DSM 4166 (Prokaryotes > Bacteria > other Gammaproteobacteria > Stutzerimonas)
The steps and any description are KEGG's general ones. This genome's genes are matched to them by orthology.
Class: Metabolism > Metabolism of cofactors and vitamins

Pimeloyl-ACP biosynthesis, BioC-BioH pathway, malonyl-ACP => pimeloyl-ACP (module M00572, complete in this genome):
(1) Malonyl-[acyl-carrier protein] => Malonyl-[acp] methyl ester. S-Adenosyl-L-methionine + Malonyl-[acyl-carrier protein] <=> S-Adenosyl-L-homocysteine + Malonyl-[acp] methyl ester (R09543, EC 2.1.1.197). Catalysed by malonyl-CoA O-methyltransferase: bioC (PSTAA_3956).
(2) Malonyl-[acp] methyl ester => 3-Ketoglutaryl-[acp] methyl ester. Malonyl-[acp] methyl ester + Malonyl-[acyl-carrier protein] <=> 3-Ketoglutaryl-[acp] methyl ester + CO2 + Acyl-carrier protein (R10115, EC 2.3.1.179, 2.3.1.41). Catalysed by 3-oxoacyl-[acyl-carrier-protein] synthase I: fabB (PSTAA_1918); 3-oxoacyl-[acyl-carrier-protein] synthase II: fabF (PSTAA_2741).
(3) 3-Ketoglutaryl-[acp] methyl ester => 3-Hydroxyglutaryl-[acp] methyl ester. 3-Ketoglutaryl-[acp] methyl ester + NADPH + H+ <=> 3-Hydroxyglutaryl-[acp] methyl ester + NADP+ (R10116, EC 1.1.1.100). Catalysed by 3-oxoacyl-[acyl-carrier protein] reductase: PSTAA_2030, fabG-2 (PSTAA_3314), fabG-1 (PSTAA_2743).
(4) 3-Hydroxyglutaryl-[acp] methyl ester => Enoylglutaryl-[acp] methyl ester. 3-Hydroxyglutaryl-[acp] methyl ester <=> Enoylglutaryl-[acp] methyl ester + H2O (R10117, EC 4.2.1.59). Catalysed by 3-hydroxyacyl-[acyl-carrier-protein] dehydratase: fabZ (PSTAA_1571).
(5) Enoylglutaryl-[acp] methyl ester => Glutaryl-[acp] methyl ester. Enoylglutaryl-[acp] methyl ester + NADPH + H+ <=> Glutaryl-[acp] methyl ester + NADP+ (R10118, EC 1.3.1.10). Catalysed by enoyl-[acyl-carrier protein] reductase I: PSTAA_2289.
(6) Glutaryl-[acp] methyl ester => 3-Ketopimeloyl-[acp] methyl ester. Glutaryl-[acp] methyl ester + Malonyl-[acyl-carrier protein] <=> 3-Ketopimeloyl-[acp] methyl ester + CO2 + Acyl-carrier protein (R10119, EC 2.3.1.179, 2.3.1.41). Catalysed by 3-oxoacyl-[acyl-carrier-protein] synthase I: fabB; 3-oxoacyl-[acyl-carrier-protein] synthase II: fabF.
(7) 3-Ketopimeloyl-[acp] methyl ester => 3-Hydroxypimeloyl-[acp] methyl ester. 3-Ketopimeloyl-[acp] methyl ester + NADPH + H+ <=> 3-Hydroxypimeloyl-[acp] methyl ester + NADP+ (R10120, EC 1.1.1.100). Catalysed by 3-oxoacyl-[acyl-carrier protein] reductase: PSTAA_2030, fabG-2, fabG-1.
(8) 3-Hydroxypimeloyl-[acp] methyl ester => Enoylpimeloyl-[acp] methyl ester. 3-Hydroxypimeloyl-[acp] methyl ester <=> Enoylpimeloyl-[acp] methyl ester + H2O (R10121, EC 4.2.1.59). Catalysed by 3-hydroxyacyl-[acyl-carrier-protein] dehydratase: fabZ.
(9) Enoylpimeloyl-[acp] methyl ester => Pimeloyl-[acyl-carrier protein] methyl ester. Enoylpimeloyl-[acp] methyl ester + NADPH + H+ <=> Pimeloyl-[acyl-carrier protein] methyl ester + NADP+ (R10122, EC 1.3.1.10). Catalysed by enoyl-[acyl-carrier protein] reductase I: PSTAA_2289.
(10) Pimeloyl-[acyl-carrier protein] methyl ester => Pimeloyl-[acyl-carrier protein]. Pimeloyl-[acyl-carrier protein] methyl ester + H2O <=> Pimeloyl-[acyl-carrier protein] + Methanol (R09725, EC 3.1.1.85). Catalysed by pimeloyl-[acyl-carrier protein] methyl ester esterase: bioH (PSTAA_3957).

Biotin biosynthesis, pimeloyl-ACP/CoA => biotin (module M00123, complete in this genome):
(1) Pimeloyl-[acyl-carrier protein] => 8-Amino-7-oxononanoate. Pimeloyl-[acyl-carrier protein] + L-Alanine <=> 8-Amino-7-oxononanoate + Acyl-carrier protein + CO2 (R10124, EC 2.3.1.47). Catalysed by 8-amino-7-oxononanoate synthase: bioF (PSTAA_3958).
(2) New starting compound: Pimeloyl-CoA => 8-Amino-7-oxononanoate. Pimeloyl-CoA + L-Alanine <=> 8-Amino-7-oxononanoate + CoA + CO2 (R03210, EC 2.3.1.47). Catalysed by 8-amino-7-oxononanoate synthase: bioF.
(3) 8-Amino-7-oxononanoate => 7,8-Diaminononanoate. S-Adenosyl-L-methionine + 8-Amino-7-oxononanoate <=> S-Adenosyl-4-methylthio-2-oxobutanoate + 7,8-Diaminononanoate (R03231, EC 2.6.1.62). Catalysed by adenosylmethionine---8-amino-7-oxononanoate aminotransferase: bioA (PSTAA_4093).
(4) 7,8-Diaminononanoate => Dethiobiotin. ATP + 7,8-Diaminononanoate + CO2 <=> ADP + Orthophosphate + Dethiobiotin (R03182, EC 6.3.3.3). Catalysed by dethiobiotin synthetase: bioD (PSTAA_3955).
(5) Dethiobiotin => Biotin. Dethiobiotin + Sulfur donor + 2 S-Adenosyl-L-methionine + 2 e- + 2 H+ <=> Biotin + 2 L-Methionine + 2 5'-Deoxyadenosine (R01078, EC 2.8.1.6). Catalysed by biotin synthase: bioB (PSTAA_3959).

Further reactions:
- 8-Amino-7-(carboxyamino)nonanoate => Dethiobiotin. 8-Amino-7-(carboxyamino)nonanoate + ATP <=> Dethiobiotin + ADP + Orthophosphate (R12934, EC 6.3.3.3). Catalysed by dethiobiotin synthetase: bioD.

Modules complete in this genome:
- Biotin biosynthesis, pimeloyl-ACP/CoA => biotin (M00123)
- Pimeloyl-ACP biosynthesis, BioC-BioH pathway, malonyl-ACP => pimeloyl-ACP (M00572)
